Glycolysis/gluconeogenesis in Enterococcus casseliflavus EC10
Subsystem of AGORA2 Enterococcus casseliflavus EC10, a genome-scale metabolic model of Enterococcus casseliflavus EC10, version 2.01. It holds 34 reactions and 100 genes.

1. 6-phospho-beta-glucosidase, EC 3.2.1.86
   H2O + Salicin 6-phosphate -> 2-(Hydroxymethyl)phenol + D-Glucose 6-phosphate  (cytosol)
   Genes: ECAG_RS00845 or ECAG_RS00975 or WP_005225330.1 or ECAG_RS02260 or ECAG_RS09885 or WP_005225679.1 or WP_005225718.1 or ECAG_RS14430 or P0G38_RS16870 [WP_005226517.1] or ECAG_RS05795 or WP_005227518.1 or WP_005225197.1 or WP_005225289.1 or ECAG_RS15015 or WP_034868336.1 or ECAG_RS08290 or ECAG_RS01035 or WP_005225823.1 or ECAG_RS10660 or WP_005228077.1 or ECAG_RS02890 or ECAG_RS01030 or ECAG_RS00355 or ECAG_RS02705 or ECAG_RS03400 or WP_005226671.1 or ECAG_RS00920 or P0G38_RS10375 [WP_005225822.1] or WP_005225584.1 or ECAG_RS03395 or WP_005230099.1 or ECAG_RS07835 or WP_005225329.1 or WP_005225318.1 or WP_005230590.1 or ECAG_RS10680 or WP_005228068.1 or WP_005231442.1 or WP_005227528.1 or ECAG_RS07890

2. alpha-D-Glucose 6-phosphate ketol-isomerase, EC 5.3.1.9
   D-Glucose 6-phosphate <-> beta-D-glucose 6-phosphate  (cytosol)
   Genes: ECAG_RS12170 or WP_005229134.1

3. beta-D-Glucose 6-phosphate ketol-isomerase, EC 5.3.1.9
   beta-D-glucose 6-phosphate <-> D-Fructose 6-phosphate  (cytosol)
   Genes: ECAG_RS12170 or WP_005229134.1

4. Phosphofructokinase, EC 2.7.1.11
   ATP + D-Fructose 6-phosphate -> ADP + D-Fructose 1,6-bisphosphate + H+  (cytosol)
   Genes: 565654.4.1978_22.peg

5. Fructose-Bisphosphate Aldolase, EC 4.1.2.13
   D-Fructose 1,6-bisphosphate <-> Dihydroxyacetone phosphate + Glyceraldehyde 3-phosphate  (cytosol)
   Genes: 565654.4.2082_5.peg

6. Triose-Phosphate Isomerase, EC 5.3.1.1
   Dihydroxyacetone phosphate <-> Glyceraldehyde 3-phosphate  (cytosol)
   Genes: 565654.4.1894_45.peg or 565654.4.2298_45.peg

7. Glyceraldehyde-3-Phosphate Dehydrogenase, EC 1.2.1.12, 1.2.1.59
   Glyceraldehyde 3-phosphate + NAD+ + phosphate <-> 3-Phospho-D-glyceroyl phosphate + H+ + NADH  (cytosol)

8. Diphosphoglyceromutase, EC 5.4.2.4
   3-Phospho-D-glyceroyl phosphate <-> 2,3-bisphosphonato-D-glycerate(5-) + H+  (cytosol)
   Genes: ECAG_RS09245

9. Phosphoglycerate Kinase, EC 2.7.2.3
   3-Phospho-D-glycerate + ATP <-> 3-Phospho-D-glyceroyl phosphate + ADP  (cytosol)
   Genes: 565654.4.2297_30.peg

10. Fructose-Bisphosphatase, EC 3.1.3.11
   D-Fructose 1,6-bisphosphate + H2O -> D-Fructose 6-phosphate + phosphate  (cytosol)
   Genes: 565654.4.1651_9.peg

11. Glucose-6-Phosphate Isomerase, EC 5.3.1.9
   D-Glucose 6-phosphate <-> D-Fructose 6-phosphate  (cytosol)
   Genes: 565654.4.2448_27.peg

12. phosphoglucomutase, EC 5.4.2.2
   beta D-Glucose 1-phosphate <-> beta-D-glucose 6-phosphate  (cytosol)
   Genes: (WP_005232889.1 or ECAG_RS10310 or ECAG_RS08415) or (WP_005232889.1 or ECAG_RS10310 or ECAG_RS08415)

13. Phosphoglucomutase, EC 5.4.2.2, 5.4.2.5, 5.4.2.8
   D-Glucose 1-phosphate <-> D-Glucose 6-phosphate  (cytosol)
   Genes: (ECAG_RS03420 or WP_005227788.1 or WP_005225827.1) or (WP_005232889.1 or ECAG_RS10310 or ECAG_RS08415)

14. Salicin 6 phosphate glucohydrolase, EC 3.2.1.86
   H2O + Salicin 6-phosphate -> 2-(Hydroxymethyl)phenol + beta-D-glucose 6-phosphate  (cytosol)
   Genes: (ECAG_RS14430 or P0G38_RS16870 [WP_005226517.1] or WP_005225718.1 or WP_005225330.1 or ECAG_RS02260 or ECAG_RS00975 or ECAG_RS00845 or WP_005225679.1 or ECAG_RS09885 or WP_005225289.1 or WP_005225197.1 or WP_005227518.1 or ECAG_RS05795 or ECAG_RS08290 or ECAG_RS01035 or WP_005225823.1 or ECAG_RS15015 or WP_034868336.1 or WP_005228077.1 or ECAG_RS02890 or ECAG_RS10660 or ECAG_RS01030 or ECAG_RS02705 or ECAG_RS00355 or WP_005226671.1 or ECAG_RS03400 or ECAG_RS03395 or WP_005225584.1 or ECAG_RS00920 or P0G38_RS10375 [WP_005225822.1] or WP_005225318.1 or WP_005225329.1 or ECAG_RS07835 or WP_005230099.1 or ECAG_RS07890 or WP_005227528.1 or WP_005231442.1 or WP_005230590.1 or WP_005228068.1 or ECAG_RS10680) or (WP_005225584.1 or ECAG_RS03395 or ECAG_RS00920 or P0G38_RS10375 [WP_005225822.1] or WP_005226671.1 or ECAG_RS03400 or WP_005231442.1 or ECAG_RS07890 or WP_005227528.1 or WP_005230590.1 or ECAG_RS10680 or WP_005228068.1 or WP_005225329.1 or WP_005225318.1 or WP_005230099.1 or ECAG_RS07835 or WP_005225197.1 or WP_005225289.1 or ECAG_RS05795 or WP_005227518.1 or WP_005225718.1 or P0G38_RS16870 [WP_005226517.1] or ECAG_RS14430 or ECAG_RS00845 or WP_005225330.1 or ECAG_RS02260 or ECAG_RS00975 or ECAG_RS09885 or WP_005225679.1 or ECAG_RS10660 or ECAG_RS02890 or WP_005228077.1 or ECAG_RS01030 or ECAG_RS02705 or ECAG_RS00355 or ECAG_RS08290 or ECAG_RS01035 or WP_005225823.1 or ECAG_RS15015 or WP_034868336.1)

15. Arbutin 6-phosphate glucohydrolase, EC 3.2.1.86
   Arbutin 6-phosphate + H2O -> D-Glucose 6-phosphate + Hydroquinone  (cytosol)
   Genes: WP_005225197.1 or WP_005225289.1 or ECAG_RS05795 or WP_005227518.1 or WP_005225718.1 or P0G38_RS16870 [WP_005226517.1] or ECAG_RS14430 or ECAG_RS09885 or WP_005225679.1 or ECAG_RS00845 or WP_005225330.1 or ECAG_RS02260 or ECAG_RS00975 or ECAG_RS00355 or ECAG_RS01030 or ECAG_RS02705 or ECAG_RS10660 or ECAG_RS02890 or WP_005228077.1 or WP_005225823.1 or ECAG_RS01035 or ECAG_RS08290 or WP_034868336.1 or ECAG_RS15015 or WP_005225584.1 or ECAG_RS03395 or P0G38_RS10375 [WP_005225822.1] or ECAG_RS00920 or WP_005226671.1 or ECAG_RS03400 or WP_005231442.1 or ECAG_RS07890 or WP_005227528.1 or ECAG_RS10680 or WP_005228068.1 or WP_005230590.1 or WP_005225329.1 or WP_005225318.1 or ECAG_RS07835 or WP_005230099.1

16. Arbutin 6-phosphate glucohydrolase, EC 3.2.1.86
   Arbutin 6-phosphate + H2O -> beta-D-glucose 6-phosphate + Hydroquinone  (cytosol)
   Genes: (WP_005225289.1 or WP_005225197.1 or WP_005227518.1 or ECAG_RS05795 or ECAG_RS14430 or P0G38_RS16870 [WP_005226517.1] or WP_005225718.1 or WP_005225330.1 or ECAG_RS02260 or ECAG_RS00975 or ECAG_RS00845 or WP_005225679.1 or ECAG_RS09885 or ECAG_RS02890 or WP_005228077.1 or ECAG_RS10660 or ECAG_RS00355 or ECAG_RS01030 or ECAG_RS02705 or ECAG_RS08290 or WP_005225823.1 or ECAG_RS01035 or ECAG_RS15015 or WP_034868336.1 or ECAG_RS03395 or WP_005225584.1 or ECAG_RS00920 or P0G38_RS10375 [WP_005225822.1] or WP_005226671.1 or ECAG_RS03400 or ECAG_RS07890 or WP_005227528.1 or WP_005231442.1 or WP_005230590.1 or WP_005228068.1 or ECAG_RS10680 or WP_005225318.1 or WP_005225329.1 or ECAG_RS07835 or WP_005230099.1) or (ECAG_RS05795 or WP_005227518.1 or WP_005225197.1 or WP_005225289.1 or ECAG_RS09885 or WP_005225679.1 or ECAG_RS00845 or ECAG_RS02260 or WP_005225330.1 or ECAG_RS00975 or WP_005225718.1 or P0G38_RS16870 [WP_005226517.1] or ECAG_RS14430 or ECAG_RS01030 or ECAG_RS00355 or ECAG_RS02705 or ECAG_RS10660 or ECAG_RS02890 or WP_005228077.1 or WP_034868336.1 or ECAG_RS15015 or WP_005225823.1 or ECAG_RS01035 or ECAG_RS08290 or P0G38_RS10375 [WP_005225822.1] or ECAG_RS00920 or WP_005225584.1 or ECAG_RS03395 or ECAG_RS03400 or WP_005226671.1 or ECAG_RS10680 or WP_005228068.1 or WP_005230590.1 or WP_005231442.1 or ECAG_RS07890 or WP_005227528.1 or WP_005230099.1 or ECAG_RS07835 or WP_005225329.1 or WP_005225318.1)

17. Acetyl Coenzyme A Synthetase, EC 6.2.1.1
   Acetate + ATP + CoA -> Acetyl-CoA + AMP + Diphosphate  (cytosol)

18. pyruvate dehydrogenase (dihydrolipoamide) reversible, EC 2.3.1.12
   S-Acetyldihydrolipoamide + CoA <-> Acetyl-CoA + dihydrolipoamide  (cytosol)
   Genes: ECAG_RS10000 or ECAG_RS14295

19. pyruvate dehydrogenase (dihydrolipoamide dehydrogenase), EC 1.8.1.4
   dihydrolipoamide + NAD+ -> H+ + lipoamide + NADH  (cytosol)
   Genes: ECAG_RS10005 or ECAG_RS14300

20. alpha-D-Hexose 1-phosphate 1,6-phosphomutase
   alpha-D-Hexose 1-phosphate <-> alpha-D-Hexose 6-phosphate  (cytosol)
   Genes: ECAG_RS10310 or WP_005232889.1 or ECAG_RS08415

21. alcohol dehydrogenase (ethanol), EC 1.1.1.1, 1.1.1.71
   Ethanol + NAD+ <-> Acetaldehyde + H+ + NADH  (cytosol)
   Genes: (WP_034869045.1 or ECAG_RS11060 or WP_005225479.1 or ECAG_RS12005 or WP_050759609.1 or P0G38_RS03100 [WP_005228431.1] or WP_005229982.1 or ECAG_RS14125 or WP_034868556.1 or ECAG_RS06280) or (WP_034869045.1 or ECAG_RS11060 or WP_005225479.1 or ECAG_RS12005 or WP_050759609.1 or P0G38_RS03100 [WP_005228431.1] or WP_005229982.1 or ECAG_RS14125 or WP_034868556.1 or ECAG_RS06280)

22. 6-phospho-beta-glucosidase, EC 3.2.1.86
   6-Phospho-beta-D-glucosyl-(1,4)-D-glucose + H2O -> D-Glucose 6-phosphate + D-glucose  (cytosol)
   Genes: (WP_005230099.1 or ECAG_RS07835 or WP_005225329.1 or WP_005225318.1 or WP_005230590.1 or ECAG_RS10680 or WP_005228068.1 or WP_005231442.1 or ECAG_RS07890 or WP_005227528.1 or ECAG_RS03400 or WP_005226671.1 or ECAG_RS00920 or P0G38_RS10375 [WP_005225822.1] or WP_005225584.1 or ECAG_RS03395 or ECAG_RS15015 or WP_034868336.1 or ECAG_RS08290 or WP_005225823.1 or ECAG_RS01035 or ECAG_RS10660 or WP_005228077.1 or ECAG_RS02890 or ECAG_RS01030 or ECAG_RS00355 or ECAG_RS02705 or ECAG_RS00845 or WP_005225330.1 or ECAG_RS02260 or ECAG_RS00975 or ECAG_RS09885 or WP_005225679.1 or WP_005225718.1 or ECAG_RS14430 or P0G38_RS16870 [WP_005226517.1] or ECAG_RS05795 or WP_005227518.1 or WP_005225197.1 or WP_005225289.1) or (ECAG_RS10660 or WP_005228077.1 or ECAG_RS02890 or ECAG_RS00355 or ECAG_RS02705 or ECAG_RS01030 or ECAG_RS15015 or WP_034868336.1 or ECAG_RS08290 or WP_005225823.1 or ECAG_RS01035 or ECAG_RS05795 or WP_005227518.1 or WP_005225197.1 or WP_005225289.1 or ECAG_RS00845 or ECAG_RS02260 or WP_005225330.1 or ECAG_RS00975 or ECAG_RS09885 or WP_005225679.1 or WP_005225718.1 or ECAG_RS14430 or P0G38_RS16870 [WP_005226517.1] or WP_005230590.1 or ECAG_RS10680 or WP_005228068.1 or WP_005231442.1 or WP_005227528.1 or ECAG_RS07890 or WP_005230099.1 or ECAG_RS07835 or WP_005225329.1 or WP_005225318.1 or ECAG_RS00920 or P0G38_RS10375 [WP_005225822.1] or WP_005225584.1 or ECAG_RS03395 or ECAG_RS03400 or WP_005226671.1)

23. aldose 1-epimerase (glucose), reversible, EC 5.1.3.3
   beta D-glucose <-> D-glucose  (cytosol)
   Genes: ECAG_RS11865 or WP_005229634.1

24. Hexokinase (D-Glucose:ATP), EC 2.7.1.1, 2.7.1.2
   ATP + D-glucose -> ADP + D-Glucose 6-phosphate + H+  (cytosol)
   Genes: ECAG_RS12745 or P0G38_RS05745 [WP_005229395.1]

25. Enolase, EC 4.2.1.11
   D-Glycerate 2-phosphate <-> H2O + Phosphoenolpyruvate  (cytosol)
   Genes: 565654.4.2299_3.peg

26. Pyruvate Kinase, EC 2.7.1.40
   ADP + H+ + Phosphoenolpyruvate -> ATP + Pyruvate  (cytosol)
   Genes: 565654.4.1979_36.peg

27. L-Lactate Dehydrogenase, EC 1.1.1.27
   L-lactate + NAD+ <-> H+ + NADH + Pyruvate  (cytosol)
   Genes: (WP_005225268.1 or ECAG_RS00735 or P0G38_RS01325 [WP_005230720.1] or ECAG_RS14740) or (P0G38_RS01325 [WP_005230720.1] or WP_005225268.1 or ECAG_RS00735 or ECAG_RS14740)

28. Pyruvate,phosphate dikinase., EC 2.7.9.1
   ATP + phosphate + Pyruvate -> AMP + H+ + Phosphoenolpyruvate + Diphosphate  (cytosol)
   Genes: WP_005226568.1 or ECAG_RS08170

29. fructose-1-phosphate kinase, EC 2.7.1.56
   ATP + D-Fructose 1-phosphate -> ADP + D-Fructose 1,6-bisphosphate + H+  (cytosol)
   Genes: ((WP_005225972.1 or ECAG_RS04110) and (ECAG_RS06635 or WP_005227242.1)) or (ECAG_RS12760 or WP_034869292.1)

30. glucose-1-phosphate adenylyltransferase, EC 2.7.7.27
   ATP + D-Glucose 1-phosphate + H+ -> ADP alpha-D-glucoside(2-) + Diphosphate  (cytosol)
   Genes: (ECAG_RS13405 or P0G38_RS06400 [WP_016610807.1]) and ECAG_RS13410

31. ATPD-glucose 6-phosphotransferase, EC 2.7.1.1
   ATP + beta D-glucose -> ADP + beta-D-glucose 6-phosphate + H+  (cytosol)
   Genes: ECAG_RS12745 or P0G38_RS05745 [WP_005229395.1]

32. 3-Phospho-D-erythronate hydro-lyase
   3-Phospho-D-erythronate <-> H2O + Phosphoenol-4-deoxy-3-tetrulosonate  (cytosol)
   Genes: ECAG_RS11265 or WP_005228604.1

33. Phosphofructokinase, EC 2.7.1.11
   ATP + D-Tagatose 6-phosphate -> ADP + H+ + D-Tagatose 1,6-biphosphate  (cytosol)
   Genes: ((ECAG_RS06635 or WP_005227242.1) and (WP_005225972.1 or ECAG_RS04110)) or (pfkA [WP_005229169.1] or ECAG_RS12250) or (ECAG_RS01595 or ECAG_RS09920) or WP_005230268.1 or (ECAG_RS12760 or WP_034869292.1)

34. Phosphoglycerate Mutase, EC 5.4.2.1, 5.4.2.11, 5.4.2.12
   D-Glycerate 2-phosphate <-> 3-Phospho-D-glycerate  (cytosol)
   Genes: 565654.4.1504_33.peg or 565654.4.2900_33.peg

Genes: ECAG_RS00845, ECAG_RS00975, WP_005225330.1, ECAG_RS02260, ECAG_RS09885, WP_005225679.1, WP_005225718.1, ECAG_RS14430, P0G38_RS16870, ECAG_RS05795, WP_005227518.1, WP_005225197.1, WP_005225289.1, ECAG_RS15015, WP_034868336.1, ECAG_RS08290, ECAG_RS01035, WP_005225823.1, ECAG_RS10660, WP_005228077.1, ECAG_RS02890, ECAG_RS01030, ECAG_RS00355, ECAG_RS02705, ECAG_RS03400, WP_005226671.1, ECAG_RS00920, P0G38_RS10375, WP_005225584.1, ECAG_RS03395, WP_005230099.1, ECAG_RS07835, WP_005225329.1, WP_005225318.1, WP_005230590.1, ECAG_RS10680, WP_005228068.1, WP_005231442.1, WP_005227528.1, ECAG_RS07890, ECAG_RS10310, WP_005232889.1, ECAG_RS08415, WP_034869045.1, ECAG_RS11060, WP_005225479.1, ECAG_RS12005, WP_050759609.1, P0G38_RS03100, WP_005229982.1, ECAG_RS14125, WP_034868556.1, ECAG_RS06280, ECAG_RS09245, 565654.4.2299_3.peg, 565654.4.2082_5.peg, 565654.4.1651_9.peg, WP_005225972.1, ECAG_RS04110, ECAG_RS06635, WP_005227242.1, ECAG_RS12760, WP_034869292.1, ECAG_RS12170, WP_005229134.1, ECAG_RS11865, WP_005229634.1, ECAG_RS13405, P0G38_RS06400, ECAG_RS13410, ECAG_RS12745, P0G38_RS05745, WP_005225268.1, ECAG_RS00735, P0G38_RS01325, ECAG_RS14740, ECAG_RS10000, ECAG_RS14295, ECAG_RS10005, ECAG_RS14300, ECAG_RS11265, WP_005228604.1, 565654.4.1978_22.peg, pfkA, ECAG_RS12250, ECAG_RS01595, ECAG_RS09920, WP_005230268.1, 565654.4.2448_27.peg, 565654.4.2297_30.peg, 565654.4.1504_33.peg, 565654.4.2900_33.peg, ECAG_RS03420, WP_005227788.1, WP_005225827.1, WP_005226568.1, ECAG_RS08170, 565654.4.1979_36.peg, 565654.4.1894_45.peg, 565654.4.2298_45.peg